One subsystem of GCA_040096145.1 (dienerlab/2026_strain_course), a genome-scale metabolic model of an organism or community that the file does not name: 4 reactions and 2 genes.

- H2O + UDP-N-acetylglucosamine → UDP + N-Acetyl-D-mannosamine in the cytosol. UDP-N-acetyl-D-glucosamine 2-epimerase (EC 5.1.3.14), encoded by JBBMFH010000018_1_68.
- UDP-N-acetylglucosamine ⇌ UDP-N-acetyl-D-mannosamine in the cytosol. UDP-N-acetyl-D-glucosamine 2-epimerase (EC 5.1.3.14), encoded by JBBMFH010000018_1_68.
- H2O + UDP-N-acetyl-D-mannosamine → UDP + N-Acetyl-D-mannosamine in the cytosol. N-acetyl-D-mannosamine N-acetylmannosaminohydrolase (EC 5.1.3.14), encoded by JBBMFH010000018_1_68.
- UDP-N-acetylglucosamine + Undecaprenylphosphate ⇌ UMP + Undecaprenyl diphospho N-acetyl-glucosamine in the cytosol. UDP-N-acetyl-D-glucosamine:undecaprenyl-phosphate N-acetyl-D-glucosamine phosphotransferase (EC 2.7.8.33), encoded by JBBMFH010000018_1_70.

Subsystem: Escherichia coli serotype O:85/Salmonella enterica serotype O:17 O antigen biosynthesis